Lipopolysaccharide biosynthesis in an organism or community that the file does not name
Subsystem of BPE_RA4 (Devlin-Moyer/macaw), a genome-scale metabolic model of an organism or community that the file does not name. It holds 22 reactions and 20 genes.

1. phosphoenolpyruvate:D-arabinose-5-phosphate C-(1-carboxyvinyl)transferase (phosphate-hydrolysing, 2-carboxy-2-oxoethyl-forming);, EC 2.5.1.55
   Orthophosphate + 3-Deoxy-D-manno-octulosonate 8-phosphate ⇌ H2O + Phosphoenolpyruvate + D-Arabinose 5-phosphate  (system)
   Genes: BP2388

2. D-arabinose-5-phosphate aldose-ketose-isomerase, EC 5.3.1.13
   D-Arabinose 5-phosphate ⇌ D-Ribulose 5-phosphate  (system)
   Genes: BP0701

3. 3-Deoxy-D-manno-octulosonate-8-phosphate 8-phosphohydrolase, EC 3.1.3.45
   H2O + 3-Deoxy-D-manno-octulosonate 8-phosphate ⇌ Orthophosphate + 3-Deoxy-D-manno-octulosonate  (system)
   Genes: BP0700

4. CTP:3-deoxy-D-manno-octulosonate cytidylyltransferase, EC 2.7.7.38
   CTP + 3-Deoxy-D-manno-octulosonate ⇌ Diphosphate + CMP-3-deoxy-D-manno-octulosonate  (system)
   Genes: BP2768

5. CMP-3-deoxy-D-manno-oct-2-ulosonate:lipid IVA 3-deoxy-D-manno-oct-2-ulosonate transferase, EC 2.4.99.12
   CMP-3-deoxy-D-manno-octulosonate + 2,3,2'3'-Tetrakis(3-hydroxytetradecanoyl)-D-glucosaminyl-1,6-beta-D-glucosamine 1,4'-bisphosphate ⇌ CMP + 3-Deoxy-D-manno-octulosonyl-lipid IV(A)  (system)
   Genes: BP0095

6. CMP-3-deoxy-D-manno-oct-2-ulosonate:(KDO)-lipid IVA 3-deoxy-D-manno-oct-2-ulosonate transferase, EC 2.4.99.13
   CMP-3-deoxy-D-manno-octulosonate + 3-Deoxy-D-manno-octulosonyl-lipid IV(A) ⇌ CMP + Di[3-deoxy-D-manno-octulosonyl]-lipid IV(A)  (system)
   Genes: BP0095

7. dodecanoyl-[acyl-carrier protein]:KDO2-lipid IV(A) O-dodecanoyltransferase, EC 2.3.1.241
   Dodecanoyl-[acyl-carrier protein] + Di[3-deoxy-D-manno-octulosonyl]-lipid IV(A) ⇌ Acyl-carrier protein + Lauroyl-KDO2-lipid IV(A)  (system)
   Genes: BP3073 or BP3072

8. (3R)-3-hydroxymyristoyl-[acyl-carrier protein]:UDP-3-O-[(3R)-3-hydroxymyristoyl]-alpha-D-glucosamine N-acetyltransferase, EC 2.3.1.191
   (3R)-3-Hydroxytetradecanoyl-[acyl-carrier protein] + UDP-3-O-(3-hydroxytetradecanoyl)-D-glucosamine ⇌ Acyl-carrier protein + UDP-2,3-bis(3-hydroxytetradecanoyl)glucosamine  (system)
   Genes: BP1429

9. (R)-3-Hydroxytetradecanoly-[acyl-carrier-protein]:UDP-N-acetyl-glucosamine 3-O-(3-hydroxytetradecanoyl)transferase, EC 2.3.1.129
   UDP-N-acetyl-alpha-D-glucosamine + (3R)-3-Hydroxytetradecanoyl-[acyl-carrier protein] ⇌ Acyl-carrier protein + UDP-3-O-(3-hydroxytetradecanoyl)-N-acetylglucosamine  (system)
   Genes: BP1431

10. tetradecanoyl-[acyl-carrier protein]:dodecanoyl-KDO2-lipid IV(A) O-tetradecanoyltransferase, EC 2.3.1.243
   Tetradecanoyl-[acp] + Lauroyl-KDO2-lipid IV(A) ⇌ Acyl-carrier protein + Di[3-deoxy-D-manno-octulosonyl]-lipid A  (system)
   Genes: BP3073

11. UDP-3-O-[(3R)-3-hydroxymyristoyl]-N-acetylglucosamine amidohydrolase, EC 3.5.1.108
   H2O + UDP-3-O-(3-hydroxytetradecanoyl)-N-acetylglucosamine ⇌ Acetate + UDP-3-O-(3-hydroxytetradecanoyl)-D-glucosamine  (system)
   Genes: BP1430 or BP3017

12. UDP-2,3-bis[(3R)-3-hydroxymyristoyl]-alpha-D-glucosamine 2,3-bis[(3R)-3-hydroxymyristoyl]-beta-D-glucosaminyl 1-phosphate phosphohydrolase, EC 3.6.1.54
   H2O + UDP-2,3-bis(3-hydroxytetradecanoyl)glucosamine ⇌ UMP + Lipid X  (system)
   Genes: BP1905

13. UDP-2,3-bis(3-hydroxytetradecanoyl)glucosamine:2,3-bis-(3-hydroxytetradecanoyl)-alpha-D-glucosaminyl-1-phosphate 2,3-bis(3-hydroxytetradecanoyl)-glucosaminyltransferase, EC 2.4.1.182
   UDP-2,3-bis(3-hydroxytetradecanoyl)glucosamine + Lipid X ⇌ UDP + Lipid A disaccharide  (system)
   Genes: BP1432

14. ATP:2,3,2',3'-tetrakis(3-hydroxytetradecanoyl)-D-glucosaminyl-beta-D-1,6-glucosaminyl-alpha-phosphate 4-O'-phosphotransferase, EC 2.7.1.130
   ATP + Lipid A disaccharide ⇌ ADP + 2,3,2'3'-Tetrakis(3-hydroxytetradecanoyl)-D-glucosaminyl-1,6-beta-D-glucosamine 1,4'-bisphosphate  (system)
   Genes: BP2766

15. ATP:(KDO)-lipid IVA 3-deoxy-alpha-D-manno-oct-2-ulopyranose 4-phosphotransferase, EC 2.7.1.166
   ATP + 3-Deoxy-D-manno-octulosonyl-lipid IV(A) → ADP + 4-O-Phospho-alpha-Kdo-(2->6)-lipid IVA  (system)
   Genes: BP2349

16. D-glycero-beta-D-manno-heptose-7-phosphate aldose-ketose-isomerase, EC 5.3.1.28
   Sedoheptulose 7-phosphate ⇌ D-glycero-beta-D-manno-Heptose 7-phosphate  (system)
   Genes: BP0388

17. ATP:D-glycero-beta-D-manno-heptose 7-phosphate 1-phosphotransferase, EC 2.7.1.167
   ATP + D-glycero-beta-D-manno-Heptose 7-phosphate ⇌ ADP + D-glycero-beta-D-manno-Heptose 1,7-bisphosphate  (system)
   Genes: BP0954

18. D-glycero-beta-D-manno-heptose 1,7-bisphosphate 7-phosphohydrolase, EC 3.1.3.82
   H2O + D-glycero-beta-D-manno-Heptose 1,7-bisphosphate ⇌ Orthophosphate + D-glycero-beta-D-manno-Heptose 1-phosphate  (system)
   Genes: BP0035

19. ATP:D-glycero-beta-D-manno-heptose 1-phosphate adenylyltransferase, EC 2.7.7.70
   ATP + D-glycero-beta-D-manno-Heptose 1-phosphate ⇌ Diphosphate + ADP-D-glycero-beta-D-manno-heptose  (system)
   Genes: BP3602

20. ADP-D-glycero-D-manno-heptose 6-epimerase, EC 5.1.3.20
   ADP-D-glycero-beta-D-manno-heptose ⇌ ADP-L-glycero-beta-D-manno-heptose  (system)
   Genes: BP0955

21. D-glycero-alpha-D-manno-heptose 7-phosphate aldose-ketose-isomerase, EC 5.3.1.28
   Sedoheptulose 7-phosphate → D-glycero-alpha-D-manno-Heptose 7-phosphate  (system)
   Genes: BP0388

22. D-glycero-alpha-D-manno-heptose 1,7-bisphosphate 7-phosphohydrolase, EC 3.1.3.83
   H2O + D-glycero-alpha-D-manno-Heptose 1,7-bisphosphate → Orthophosphate + D-glycero-alpha-D-manno-Heptose 1-phosphate  (system)
   Genes: BP0035